Exchange/demand reaction in Streptococcus dysgalactiae subsp equisimilis ATCC 12394
Subsystem of AGORA2 Streptococcus dysgalactiae subsp equisimilis ATCC 12394, a genome-scale metabolic model of Streptococcus dysgalactiae subsp equisimilis ATCC 12394, version 2.01. It holds 475 reactions and 115 genes.

1. Demand for ATP, Cytosolic (DM_atp_c_)
   ATP + Water => ADP + proton + hydrogenphosphate  (cytosol)

2. DNA replication (dreplication)
   => DNA replication  (cytosol)
   Genes: SDE12394_RS05790 and SDE12394_RS05850 and SDE12394_RS05915 and SDE12394_RS02105 and (SDE12394_RS08920 or WP_014612571.1) and SDE12394_RS00010 and (SDE12394_RS02110 or scpB [WP_003058955.1]) and SDE12394_RS07020 and SDE12394_RS02010 and SDE12394_RS03765 and SDE12394_RS02265 and unknown gene and SDE12394_RS08115 and (WP_003056817.1 or WP_014612313.1) and WP_014612223.1 and SDE12394_RS07200 and SDE12394_RS00005 and unknown gene and (SDE12394_RS04955 or WP_014612255.1) and SDE12394_RS02885 and (topA [WP_014612281.1] or SDE12394_RS05400) and SDE12394_RS05925 and SDE12394_RS07330

3. Protein biosynthesis (pbiosynthesis)
   => Protein biosynthesis  (cytosol)
   Genes: SDE12394_RS00405 and SDE12394_RS01370 and SDE12394_RS10075 and SDE12394_RS08340 and SDE12394_RS07765 and SDE12394_RS07110 and SDE12394_RS00485 and SDE12394_RS03865 and SDE12394_RS09210 and SDE12394_RS10050 and SDE12394_RS00365 and SDE12394_RS00640 and SDE12394_RS09205 and SDE12394_RS03915 and SDE12394_RS10080 and SDE12394_RS00440 and SDE12394_RS00385 and SDE12394_RS08570 and SDE12394_RS01365 and SDE12394_RS02490 and SDE12394_RS00450 and SDE12394_RS08915 and SDE12394_RS00410 and (SDE12394_RS00420 or SDE12394_RS09110) and SDE12394_RS04200 and SDE12394_RS00370 and SDE12394_RS08695 and SDE12394_RS00375 and SDE12394_RS00475 and SDE12394_RS10335 and SDE12394_RS00415 and SDE12394_RS05645 and SDE12394_RS04415 and SDE12394_RS07455 and SDE12394_RS00395 and SDE12394_RS10440 and SDE12394_RS10085 and SDE12394_RS02775 and SDE12394_RS02370 and unknown gene and SDE12394_RS08345 and SDE12394_RS09350 and SDE12394_RS03860 and SDE12394_RS00470 and SDE12394_RS00445 and SDE12394_RS00355 and SDE12394_RS00430 and SDE12394_RS00380 and SDE12394_RS04125 and SDE12394_RS00435 and SDE12394_RS00425 and SDE12394_RS08700 and (SDE12394_RS08110 or fmt [WP_014612506.1]) and SDE12394_RS03545 and SDE12394_RS01690 and SDE12394_RS00350 and SDE12394_RS01310 and SDE12394_RS01245 and SDE12394_RS00390 and SDE12394_RS09910 and SDE12394_RS10315 and SDE12394_RS09315 and SDE12394_RS04045 and SDE12394_RS04420 and SDE12394_RS00360 and SDE12394_RS09695 and SDE12394_RS03670 and SDE12394_RS04050 and SDE12394_RS08690 and SDE12394_RS03625 and (WP_014611904.1 or SDE12394_RS00065) and unknown gene and SDE12394_RS08925 and unknown gene and SDE12394_RS00400 and SDE12394_RS03225 and SDE12394_RS10090

4. RNA transcription (rtranscription)
   => RNA transcription  (cytosol)
   Genes: unknown genes and SDE12394_RS02865 and SDE12394_RS04280 and unknown gene and SDE12394_RS04220 and SDE12394_RS02870 and (WP_014612178.1 or SDE12394_RS03930) and SDE12394_RS00650 and SDE12394_RS00655 and SDE12394_RS00480 and (rnpA [WP_003056083.1] or SDE12394_RS09330) and SDE12394_RS08475

Boundary reactions, cytosol, leaves the system: 4-Hydroxy-benzyl alcohol; 5-deoxyribose; Hydroquinone; Sodium; Biotin; 5-Deoxyadenosine; teichuronic acid (GlcA + GalNac, 45 repeating unit).

Boundary reactions, cytosol, both ways: 4,5-dihydroxy-2,3-pentanedione; Produced biomass; Peptidoglycan polymer (n-1 subunits); Sulfur.

Boundary reactions, extracellular space, both ways: 1,2-Diacyl-sn-glycerol (dioctadecanoyl, n-C18:0); 1-hydroxy S-ibuprofen; 1-hydroxy S-ibuprofen-glucuronide; 1-OH-midazolam-glucuronide; 1-OH-midazolam; meso-2,6-Diaminoheptanedioate; 2-hydroxy-atorvastatin-acid / ortho-hydroxy-atorvastatin acid; 2-hydroxy-atorvastatin-acyl-glucuronide; 2-hydroxy-atorvastatin-lactone / ortho-hydroxy-atorvastatin lactone; 2-hydroxy-atorvastatin-lactone-glucuronide; 2-hydroxy-S-ibuprofen; 2-hydroxy S-ibuprofen-glucuronide; 2-Hydroxycarbamazepine; 2-Hydroxy Carbamazepine Glucuronide; 2-Hydroxymetronidazole; 2-Hydroxymetronidazole Glucuronide; 3-hydroxy S-ibuprofen; 3-hydroxy S-ibuprofen-glucuronide; 3-methoxy-acetaminophen; 3-Hydroxycarbamazepine; 3-Hydroxy Carbamazepine Glucuronide; 3-Hydroxydesloratadine; 3-Hydroxydesloratadine Glucuronide; 3-Hydroxy N-Desethylamiodarone (3-Hydroxy_MDEA) (M8); 3-Hydroxy N-Desethylamiodarone Glucuronide (3-Hydroxy_MDEA_Glc) (M15); 3-Hydroxymorphinan; 3-Hydroxymorphinan O-Glucuronide; 4-Amino-5-hydroxymethyl-2-methylpyrimidine; 4-Dehydroxytempol; 4-Dehydroxytempol 1-O-Glucuronide; 4-OH-midazolam-glucuronide; 4-Hydroxydiclofenac; 4-Hydroxydiclofenac Glucuronide; 4-Hydroxybenzyl Ketoprofen; 4-Hydroxybenzyl Ketoprofen Glucuronide; 4-Hydroxy Levamisole (M1); 4-Hydroxy Levamisole Glucuronide; 4-Hydroxymethamphetamine; 4-Hydroxymethamphetamine Glucuronide; 4-Hydroxypropanolol; 4-Hydroxypropranolol Glucuronide; 4-Hydroxytriazolam; 4-Hydroxy Triazolam Glucuronide; 4-Hydroxyvoriconazole; 4-Hydroxyvoriconazole Glucuronide; 4-OH-midazolam; 5-Hydroxy-Sulfapyridine; 5-Hydroxy-Sulfapyridine-O-Glucuronide; 5-hydroxy-fluvastatin; 5-hydroxy-fluvastatin-glucuronide; 6-beta-OH-gliclazide; 6-beta-OH-gliclazide-glucuronide; 6-hydroxy-fluvastatin; 6-hydroxy-fluvastatin-glucuronide; 7-Aminoclonazepam; 7-beta-OH-gliclazide; 7-beta-OH-gliclazide-glucuronide; 7-hydroxy-Efavirenz; 7-hydroxy-Efavirenz Glucuronide; 8,14-Dihydroxyefavirenz; 8,14-Dihydroxyefavirenz Glucuronide; 8-hydroxy-Efavirenz; 8-hydroxy-Efavirenz Glucuronide; chenodeoxycholate; N-Hydroxylated Phenacetin; N-Hydroxylated Phenacetin Glucuronide; R-6-Hydroxywarfarin; R-6-Hydroxywarfarin Glucuronate; R-7-Hydroxywarfarin; R-7-Hydroxy Warfarin Glucuronate; R-8-Hydroxywarfarin; R-8-Hydroxywarfarin Glucuronate; S-4-Hydroxywarfarin; S-4-Hydroxywarfarin Glucuronate; S-6-Hydroxywarfarin; S-6-Hydroxywarfarin Glucuronate; Acetate; Acetyl 4-Aminobenzoylglycine; Acetyl 4-Aminobenzoylglycine Glucuronide; Acetaldehyde; N-acetyl-D-glucosamine; acetaminophen/ paracetamol; Acetaminophen Glucuronide; Acetaminophen glucuronide; Adenosylcobalamin; L-alanyl-L-aspartate; L-alanyl-L-glutamine; L-alanyl-L-glutamate; L-alanylglycine; L-alanyl-L-histidine; L-alanyl-L-leucine; L-alanyl-L-threonine; 4-Hydroxyalprazolam; 4-Hydroxyalprazolam Glucuronide; Alpha-Hydroxyalprazolam; Alpha-Hydroxyalprazolam Glucuronide; Desmethylalfentanil (AM14); Desmethylalfentanil Glucuronide (AM14 Glucuronide); AM1c (cyclosporine); AM1c-glucuronide (cyclosporine); N-(4-Hydroxyphenyl)Propanamide (AM5); N-(4-Hydroxyphenyl)Propanamide Glucuronide (AM5 Glucuronide); Desmethylnoralfentanil (AM6); Desmethylnoralfentanil Glucuronide (AM6 Glucuronide); Amiodarone; Carboxylamiodarone (M12); Carboxylamiodarone Glucuronide (M19); Amiodarone Glucuronide (M16); 4-Aminobenzoylglycine; 4-Aminobenzoylglycine Glucuronide; Oxidation Product Of M3 M6; Amantadine M6 Glucuronide; 7-Amino Nitrozepam; L-arabinose; Arbutin; L-arginine; Arsenobetaine; atorvastatin-acid; atorvastatin-acyl-glucuronide / G2; atorvastatin-ether-glucuronide -G1; atorvastatin-lactone; atorvastatin-lactone-ether-glucuronide / G3; (Bis-(P-Hydroxyphenyl)-Pyridyl-2-Methane; Bis-(P-Hydroxy-Phenyl)-Pyridyl-2-Methane Glucuronide; BILR 355; BILR M10; BILR M12; BILR M14; BILR M15; BILR M16; BILR M7; Bosentan; Bosentan Glucuronide; Biotin; benzoate; Benzoic Acid Glucuronide; calcium(2+); S-carboxy ibuprofen; S-carboxy ibuprofen glucuronide; Carbamazepine; Carbamazepine Glucuronide; Cadmium; CD6168; CD6168 Glucuronide; cellobiose; L-cysteinylglycine; Chloramphenicol; Chloramphenicol 3-Glucuronide; Choline; Cholate.

Boundary reactions, extracellular space, both ways: Citrate; Chloride; Celecoxib; Carboxycelecoxib; Carboxycelecoxib Glucuronide; Celecoxib Glucuronide; Clopidogrel Carboxylic Acid; Clopidogrel Acyl-Beta-D-Glucuronide; Carbon dioxide; Co2+; cerivastatin-M1; cerivastatin-M23; crotonobetaine; Cu2+; cerivastatin-M1-glucuronide; cerivastatin-M23-glucuronide; L-cysteine; Clonazepam; Deaminated Amiodarone (M5); Deaminated Amiodarone Glucuronide (M14); Diclofenac; Diclofenac Acyl Glucuronide; deoxycholic acid; Di-N-Desethylamiodarone (DDEA); Di-N-Desethylamiodarone Glucuronide Conjugate (DDEA_Glc); Desmethylastemizole; Desmethylastemozole Glucuronide; Gemcitabine; 2,2-Difluorodeoxyuridine; glycochenodeoxycholate; 1,4-Dihydroxy-2-naphthoate; Digoxin; Digoxin 16-Glucuronide; Deleobuvir; Deleobuvir Glucuronide; 5-O-Desmethyl Donepezil; 6-O-Desmethyldonepezil; Donepezil Metabolite M11; Donepezil Metabolite M12; Donepezil Metabolite M13; Donepezil Metabolite M14; Donepezil Metabolite M9; Etravarine Dihydroxylated (M4, M5, M6); Etravarine Dihydroxylated Glucuronide; Dihydroxyvoriconazole; Dihydroxyvoriconazole Glucuronide; 2-deoxy-D-ribose; Dextrorphan; Dextrorphan O-Glucuronide; Efavirenz; Efavirenz Glucuronide; Eltrombopag; Eltrombopag Glucuronide (M2); Eltrombopag M3 (Glucuronide Conjugate); Eltrombopag M4 (Glucuronide Conjugate); Estradiol c; 17beta-estradiol 3-glucosiduronic acid; Estriol c; 16-Glucuronide-estriol; Estrone cytosol; estrone 3-glucosiduronic acid; Ethanol; Ezetimibe; Ezetimibe Glucuronide; Fe2+; Fe3+; Folate; Formate; D-Fructose; fluvastatin; fluvstatin-glucuronide; des-isopropyl-dihydro-fluvastatin-tetranor; des-isopropyl-dihydro-fluvastatin-tetranor-glucuronide; D-Galactose; galactitol; D-Glucosamine; gamma-butyrobetaine; glycocholate; glucuronide-conjugate of 3-methoxy-acetaminophen; D-glucose; D-glucuronate; L-glutamine; Galantamine; Galantamine Glucuronide; Glycine; Glycyl-L-asparagine; Glycyl-L-aspartate; glycine betaine; Glycerol; Glycerol 3-phosphate; Gly-Cys; Glycyl-L-glutamine; Glycyl-L-glutamate; Glycylleucine; Glycyl-L-methionine; Glycylphenylalanine; Glycylproline; Glycyl-L-tyrosine; Gemfibrozil; Gemfibrozil 1-O-Beta-Glucuronide; Gemfibrozil M1 (4-Ring Hydroxylated Metabolite); Gemfibrozil M2 (Benzyl Alcohol Metabolite); Gemfibrozil M3 (Benzoic Acid Metabolite); M3 Glucuronide; M2 Glucuronide; M1 Glucuronide; glucuronide-thiomethyl-acetaminophen conjugate; proton; Water; Hg2+; L-histidine; Hesperetin; Hesperetin 3,7-Diglucuronide; Hesperetin 3-O-Glucuronide (Aglycone Of Hesperidin); Hesperetin 3-O-Sulfate; Hesperetin 3-O-Glucuronide 7-Sulfate; Hesperetin 7-O-Glucuronide (Aglycone Of Hesperidin); Hesperetin 7-O-Sulfate; Hesperetin 7-O-Glucuronide 3-Sulfate; ibuprofen-S; ibuprofen acyl glucuronide; L-isoleucine; Indomethacin; Indomethacin Glucuronide; Indinavir; Indanyl Glucuronide M1; Isosorbide 5-Mononitrate; Isosorbide 5-Mononitrate 2-Beta-D-Glucuronide; potassium; Ketoprofen (2-(3-Benzoylphenyl)Propionic Acid); Ketoprofen Glucuronide; L-lactate; Lactulose; Lactose; L-leucine; Losartan-E3174/ losartan-M6; Losartan; Losartan-N1-glucuronide; Losartan-M4 (glucuronide derivative); Losartan-N2-glucuronide / Losartan-M7; L-lysine; Maltose; Maltohexaose; maltotriose; D-Mannose; Midazolam; Midazolam Glucuronide; Midazolam-Glucuronide; D-Methionine; L-methionine.

Boundary reactions, extracellular space, both ways: L-methionyl-L-alanine; L-methionine-R-sulfoxide; L-Methionine Sulfoxide; magnesium; Misonidazole; Misonidazole Glucuronide; Mn2+; D-Mannitol; Menaquinone 7; Morphine; Morphine 3-Glucuronide; Morphine 6-Glucuronide; Metronidazole; Metronidazole Beta-D-Glucuronide; Sodium; Nicotinate; Nitrosochloramphenicol; Ammonium; NMN; Nitrite; Nisoldipine (M5); Nisoldipine (M5) Glucuronide; Norverapamil; Norverapamil Glucuronide; Nitrazepam, Benzalin, Neozepam; O2; O-Desmethylepigalantamine; O-Desmethylepigalantamine Glucuronide; O-Desmethylgalantamine; O-Desmethylgalantamine Glucuronide; Etravarine Monohydroxylated (M1, M2, M3); Etravarine Monohydroxylated Glucuronide (M7); P-Hydroxyphenobarbital; Phenobarbital O-Glucuronide; Ornithine; Lead; L-phenylalanine; Protoheme; p-hydroxyphenylpropionic acid; 3-(3-Hydroxyphenyl)Propionate Glucuronide; Phenacetin Glucuronide; hydrogenphosphate; (R)-Pantothenate; L-proline; Probenecid; Probenecid Acyl Beta-D-Glucuronide; Prontosil; Prontosil Glucuronide; Propranolol; Propranolol Glucuronide; Paroxetine Mi; Paroxetine Mii; Paroxetine Mii Glucuronide; Paroxetine Mi Glucuronide; Putrescine; pitavastatin; pitavastatin-glucuronide; pravastatin; pravastatin glucuronide; Pyridoxine; Ubiquinone-8; R406; Lactam N-Glucuronide Of R406; R529; Glucuronide R529; Regorafenib; regorafenib-N-ß-glucuronide; Repaglinide; Repaglinide Acyl-Beta-D-Glucuronide; D-ribose; Riboflavin; SKF 104557 (N-Despropyl Ropinirole); SKF 104557 Carbamyl Glucuronide; SKF 96990; SKF 96990 Glucuronide; Hydroxy Ropinirole; SKF 89124 Glucuronide; rosuvastatin; rosuvastatin-glucuronide; Salicin; Sb-611855 (Intermediate Of M3); Sb_Y (Intermediate Of M4); D-glucitol; SCH 488128; SCH 57871; SCH 57871 Glucuronide; L-serine; Nw 1689 (N-Dealkylated Safinamide); Nw 1689 Acyl Glucuronide; Sulfathiazole; Sulfathiazole Glucuronide; Siroheme; simvastatin-acyl-glucuronide; 2-Sulfamoylacetylphenol; 2-Sulfamoylacetylphenol Glucuronide; simvastatin dihydroxy acid form; SN-38; SN38 glucuronide; sulfate; Spermidine; Sulfinpyrazone; Sulfinpyrazone Glucuronide; Sulfinpyrazone Sulfone; Sulfinpyrazone Sulfone Glucuronide; Sitagliptin; Sitagliptin M3 (Ether Glucuronide Conjugate Of A Hydroxylated Derivative); Sitagliptin M4 (N-Carbomyl Glucuronide Conjugate); starch, structure 1 (1,6-{7[1,4-Glc], 4[1,4-Glc]}); starch, structure 2 (1,6-{2[1,4-Glc], [1,4-Glc]}); Succinate; Sucrose; N-(2-Methyl-3-Chlorophenyl)-Anthranilic Acid; Taurine; taurocholate; taurochenodeoxycholate; Taurodeoxycholic acid; Troglitazone; Troglitazone Glucuronide; Thiamin; thiomethyl-sulphoxide-conjugate-acetaminophen; Tolfenamic Acid; Tolfenamic Acid 1A; Tolfenamic Acid 1B; Tolfenamic Acid 1X; Tolfenamic Acid 2; Tolfenamic Acid 2A; Tolfenamic Acid 3; Tolfenamic Acid 4; N-(2-Hydroxymethyl-3-Chlorophenyl)-Anthranilic Acid; N-(2-Hydroxymethyl-3-Chloro-4-Hydroxyphenyl)-Anthranilic Acid; N-(2-Formyl-3-Chlorophenyl) Anthranilic Acid; N-(2-Methyl-3- Chloro-4-Hydroxyphenyl)-Anthranilic Acid; Tolfenamic Acid M4A; N-(2-Methyl-3-Chloro-5-Hydroxyphenyl)-Anthranilic Acid; Tolfenamic Acid M5A; Tolfenamic Acid M5B; N-(2-Carboxy-3-Chlorophenyl)-Anthranilic Acid; N-(2-Methyl-3-Chloro-4-Metoxyphenyl)-Anthranilic Acid; Telmisartan; Telmisartan Glucuronide; trimethylamine; thiomethyl-conjugate-acetaminophen; Tolcapone; Tolcapone N-Acetyl Amino Metabolite; Tolcapone N-Acetyl Amino Glucuronide; Tolcapone Amine Derivative; Tolcapone Amine Glucuronide; Tolcapone 3-Beta-D-Glucuronide; Tempol 1-O-Glucuronide And 4-O-Glucoside; Tempol 4-O-Glucoside.

Boundary reactions, extracellular space, both ways: Tempol 4-O-Glucuronide; Tempol Hydroxylamine; Trehalose; L-tryptophan; thiomethyl-sulphoxide-acetaminophen-glucuronide; L-tyrosine; uracil; L-valine; Xanthine; Zinc.

Genes: SDE12394_RS05790, SDE12394_RS05850, SDE12394_RS05915, SDE12394_RS02105, SDE12394_RS08920, WP_014612571.1, SDE12394_RS00010, SDE12394_RS02110, scpB, SDE12394_RS07020, SDE12394_RS02010, SDE12394_RS03765, SDE12394_RS02265, SDE12394_RS08115, WP_003056817.1, WP_014612313.1, WP_014612223.1, SDE12394_RS07200, SDE12394_RS00005, SDE12394_RS04955, WP_014612255.1, SDE12394_RS02885, topA, SDE12394_RS05400, SDE12394_RS05925, SDE12394_RS07330, SDE12394_RS00405, SDE12394_RS01370, SDE12394_RS10075, SDE12394_RS08340, SDE12394_RS07765, SDE12394_RS07110, SDE12394_RS00485, SDE12394_RS03865, SDE12394_RS09210, SDE12394_RS10050, SDE12394_RS00365, SDE12394_RS00640, SDE12394_RS09205, SDE12394_RS03915, SDE12394_RS10080, SDE12394_RS00440, SDE12394_RS00385, SDE12394_RS08570, SDE12394_RS01365, SDE12394_RS02490, SDE12394_RS00450, SDE12394_RS08915, SDE12394_RS00410, SDE12394_RS00420, SDE12394_RS09110, SDE12394_RS04200, SDE12394_RS00370, SDE12394_RS08695, SDE12394_RS00375, SDE12394_RS00475, SDE12394_RS10335, SDE12394_RS00415, SDE12394_RS05645, SDE12394_RS04415, SDE12394_RS07455, SDE12394_RS00395, SDE12394_RS10440, SDE12394_RS10085, SDE12394_RS02775, SDE12394_RS02370, SDE12394_RS08345, SDE12394_RS09350, SDE12394_RS03860, SDE12394_RS00470, SDE12394_RS00445, SDE12394_RS00355, SDE12394_RS00430, SDE12394_RS00380, SDE12394_RS04125, SDE12394_RS00435, SDE12394_RS00425, SDE12394_RS08700, SDE12394_RS08110, fmt, SDE12394_RS03545, SDE12394_RS01690, SDE12394_RS00350, SDE12394_RS01310, SDE12394_RS01245, SDE12394_RS00390, SDE12394_RS09910, SDE12394_RS10315, SDE12394_RS09315, SDE12394_RS04045, SDE12394_RS04420, SDE12394_RS00360, SDE12394_RS09695, SDE12394_RS03670, SDE12394_RS04050, SDE12394_RS08690, SDE12394_RS03625, WP_014611904.1, SDE12394_RS00065, SDE12394_RS08925, SDE12394_RS00400, SDE12394_RS03225, SDE12394_RS10090, SDE12394_RS02865, SDE12394_RS04280, SDE12394_RS04220, SDE12394_RS02870, WP_014612178.1, SDE12394_RS03930, SDE12394_RS00650, SDE12394_RS00655, SDE12394_RS00480, rnpA, SDE12394_RS09330, SDE12394_RS08475